Cholesterol degradation in an organism or community that the file does not name
Subsystem of SRR9206254.asm1 (Gibbons-Lab/2021_microbiome_course_data), a genome-scale metabolic model of an organism or community that the file does not name. It holds 29 reactions and 4 genes.
The model file names no subsystems; reactions are grouped by the subsystem or pathway that their identifiers have in BiGG, VMH, KEGG or MetaCyc, so a group may be only a fragment of its pathway.

- Chsterol c + NAD+ → Cholest-4-en-3-one + H+ + NADH in the cytosol. MNXR19104, encoded by k141_521_23.
- Cholest-4-en-3-one + NADH + O2 → H+ + H2O + 26-Hydroxycholest-4-en-3-one + NAD+ in the cytosol. MNXR19061, no gene assigned.
- 26-Hydroxycholest-4-en-3-one + NAD+ → H+ + NADH + 26-Oxocholest-4-en-3-one in the cytosol. CYP2, no gene assigned.
- H+ + NADH + O2 + 26-Oxocholest-4-en-3-one → 26-Carboxycholest-4-en-3-one + H2O + NAD+ in the cytosol. CYP3, no gene assigned.
- ATP + 26-Carboxycholest-4-en-3-one + CoA + 3 H+ → ADP + CoA-cholest-4-en-3-one C8 side chain + Phosphate in the cytosol. MNXR86378, no gene assigned.
- CoA-cholest-4-en-3-one C8 side chain + FAD → CoA-24-ene-cholest-4-en-3-one C8 side chain + FADH2 in the cytosol. MNXR87732, no gene assigned.
- CoA-24-ene-cholest-4-en-3-one C8 side chain + H2O ⇌ CoA-24-hydroxy-cholest-4-en-3-one C8 side chain in the cytosol. ECHA191, no gene assigned.
- CoA-24-hydroxy-cholest-4-en-3-one C8 side chain + NAD+ → H+ + NADH + CoA-24-one-cholest-4-en-3-one C8 side chain in the cytosol. FADB2, encoded by k141_951_10.
- CoA + CoA-24-one-cholest-4-en-3-one C8 side chain → CoA-cholest-4-en-3-one C5 side chain + Propanoyl-CoA in the cytosol. MNXR76950, no gene assigned.
- CoA-cholest-4-en-3-one C5 side chain + FAD → CoA-22-ene-cholest-4-en-3-one C5 side chain + FADH2 in the cytosol. MNXR87732, no gene assigned.
- CoA-22-ene-cholest-4-en-3-one C5 side chain + H2O ⇌ CoA-22-hydroxy-cholest-4-en-3-one C5 side chain in the cytosol. ECHA192, no gene assigned.
- CoA-22-hydroxy-cholest-4-en-3-one C5 side chain + NAD+ → H+ + NADH + CoA-22-one-cholest-4-en-3-one C5 side chain in the cytosol. FADB3, encoded by k141_951_10.
- CoA + CoA-22-one-cholest-4-en-3-one C5 side chain → Acetyl-CoA + CoA-cholest-4-en-3-one C3 side chain in the cytosol. MNXR22325, no gene assigned.
- CoA-cholest-4-en-3-one C3 side chain + FAD + H+ → CoA-20-ene-cholest-4-en-3-one C5 side chain + FADH2 in the cytosol. MNXR87738, no gene assigned.
- CoA-20-ene-cholest-4-en-3-one C5 side chain + H2O ⇌ CoA-20-hydroxy-cholest-4-en-3-one C5 side chain in the cytosol. ECHA193, no gene assigned.
- CoA-20-hydroxy-cholest-4-en-3-one C5 side chain → Androst-4-ene-3,17-dione + 4 H+ + Propanoyl-CoA in the cytosol. MNXR76960, no gene assigned.
- Androst-4-ene-3,17-dione + NAD+ → Androsta-1,4-diene-3,17-dione + H+ + NADH in the cytosol. MNXR85993, encoded by k141_67_1.
- Androsta-1,4-diene-3,17-dione + H+ + NADH + O2 → 9alpha-Hydroxyandrosta-1,4-diene-3,17-dione + H2O + NAD+ in the cytosol. R09860, no gene assigned.
- 9alpha-Hydroxyandrosta-1,4-diene-3,17-dione → Secophenol in the cytosol. MNXR19078, no gene assigned.
- Secophenol + Reduced FMN + O2 → 3,4-Dihydroxy-9,10-secoandrosta-1,3,5(10)-triene-9,17-dione + FMN C17H19N4O9P + H2O in the cytosol. MNXR75761, no gene assigned.
- 3,4-Dihydroxy-9,10-secoandrosta-1,3,5(10)-triene-9,17-dione + O2 → 9,10-disecoandrosta-1(10),2-dien-4-oate in the cytosol. R04597, no gene assigned.
- 9,10-disecoandrosta-1(10),2-dien-4-oate + H2O → (2Z,4Z)-2-Hydroxyhexa-2,4-dienoic acid + 3-[(3aS,4S,7aS)-7a-Methyl-1,5-dioxo-octahydro-1H-inden-4-yl]propanoic acid in the cytosol. MNXR76953, no gene assigned.
- H2O + (2Z,4Z)-2-Hydroxyhexa-2,4-dienoic acid → 4-Hydroxy-2-oxohexanoic acid + H+ in the cytosol. R09960, no gene assigned.
- ATP + CoA + 3 H+ + 3-[(3aS,4S,7aS)-7a-Methyl-1,5-dioxo-octahydro-1H-inden-4-yl]propanoic acid → AMP + 3-[(3aS,4S,7aS)-7a-Methyl-1,5-dioxo-octahydro-1H-inden-4-yl]propanoyl-CoA; + Diphosphate in the cytosol. MNXR22341, encoded by k141_730_1.
- H+ + 3-[(3aS,4S,7aS)-7a-Methyl-1,5-dioxo-octahydro-1H-inden-4-yl]propanoyl-CoA; + NADH → 5-hydroxy-3-[(3aS,4S,5R,7aS)-7a-methyl-1,5-dioxo-octahydro-1H-inden-4-yl]propanoyl-CoA + NAD+ in the cytosol. HIPB, no gene assigned.
- 5-hydroxy-3-[(3aS,4S,5R,7aS)-7a-methyl-1,5-dioxo-octahydro-1H-inden-4-yl]propanoyl-CoA + FAD → FADH2 + (2E)-3-[(3aS,4S,5R,7aS)-5-hydroxy-7a-methyl-1-oxo-octahydro-1H-inden-4-yl]prop-2-enoyl-CoA in the cytosol. MNXR87739, no gene assigned.
- H2O + (2E)-3-[(3aS,4S,5R,7aS)-5-hydroxy-7a-methyl-1-oxo-octahydro-1H-inden-4-yl]prop-2-enoyl-CoA → 3-[(3aS,4S,5R,7aS)-5-hydroxy-7a-methyl-1-oxo-octahydro-1H-inden-4-yl]-3-hydroxypropanoyl-CoA in the cytosol. MNXR84970, no gene assigned.
- 3-[(3aS,4S,5R,7aS)-5-hydroxy-7a-methyl-1-oxo-octahydro-1H-inden-4-yl]-3-hydroxypropanoyl-CoA + NAD+ → H+ + 3-[(3aS,4S,5R,7aS)-5-hydroxy-7a-methyl-1-oxo-octahydro-1H-inden-4-yl]-3-oxopropanoyl-CoA + NADH in the cytosol. MNXR22345, no gene assigned.
- H2O + 3-[(3aS,4S,5R,7aS)-5-hydroxy-7a-methyl-1-oxo-octahydro-1H-inden-4-yl]-3-oxopropanoyl-CoA → Acetyl-CoA + 3-[(3aS,4S,5R,7aS)-5-hydroxy-7a-methyl-1-oxo-octahydro-1H-indene-4-carboxylate in the cytosol. HIAA, no gene assigned.

Genes: k141_521_23, k141_951_10, k141_730_1, k141_67_1